# Ubiquinone and other terpenoid-quinone biosynthesis - Pseudonocardia sp. HH130629-09
KEGG pathway pseh00130
Organism: Pseudonocardia sp. HH130629-09 (Prokaryotes > Bacteria > Actinomycetota > Pseudonocardia)
Genes are placed on KEGG's reference pathway by orthology. The organism may not use every step.
Class: Metabolism > Metabolism of cofactors and vitamins

Ubiquinone (UQ), also called coenzyme Q, and plastoquinone (PQ) are electron carriers in oxidative phosphorylation and photosynthesis, respectively. The quinoid nucleus of ubiquinone is derived from the shikimate pathway; 4-hydroxybenzoate is directly formed from chorismate in bacteria, while it can be formed from either chorismate or tyrosine in yeast. The following biosynthesis of terpenoid moiety involves reactions of prenylation, decarboxylation, and three hydroxylations alternating with three methylations. The order of these reactions are somewhat different between bacteria and yeast. Phylloquinone (vitamin K1), menaquinone (vitamin K2), and tocopherol (vitamin E) are fat-soluble vitamins. Phylloquinone is a compound present in all photosynthetic plants serving as a cofactor for photosystem I-mediated electron transport. Menaquinone is an obligatory component of the electron-transfer pathway in bacteria.

## Menaquinone biosynthesis, chorismate (+ polyprenyl-PP) => menaquinol (module M00116, partly present)
1) Chorismate <=> Isochorismate (R01717, EC 5.4.4.2). Catalysed by menaquinone-specific isochorismate synthase: XF36_00615.
2) Isochorismate => 2-Succinyl-5-enolpyruvyl-6-hydroxy-3-cyclohexene-1-carboxylate. Isochorismate + 2-Oxoglutarate <=> 2-Succinyl-5-enolpyruvyl-6-hydroxy-3-cyclohexene-1-carboxylate + CO2 (R08165, EC 2.2.1.9). Catalysed by 2-succinyl-5-enolpyruvyl-6-hydroxy-3-cyclohexene-1-carboxylate synthase: XF36_00610.
3) 2-Succinyl-5-enolpyruvyl-6-hydroxy-3-cyclohexene-1-carboxylate => (1R,6R)-6-Hydroxy-2-succinylcyclohexa-2,4-diene-1-carboxylate. Reaction R08166. No gene is listed for this step.
4) (1R,6R)-6-Hydroxy-2-succinylcyclohexa-2,4-diene-1-carboxylate => 2-Succinylbenzoate. 2-Succinylbenzoate + H2O <=> (1R,6R)-6-Hydroxy-2-succinylcyclohexa-2,4-diene-1-carboxylate (R04031, EC 4.2.1.113). Catalysed by o-succinylbenzoate synthase: XF36_04725.
5) 2-Succinylbenzoate => 2-Succinylbenzoyl-CoA. ATP + 2-Succinylbenzoate + CoA <=> AMP + Diphosphate + 2-Succinylbenzoyl-CoA (R04030, EC 6.2.1.26). Catalysed by o-succinylbenzoate---CoA ligase: XF36_00565.
6) 2-Succinylbenzoyl-CoA <=> 1,4-Dihydroxy-2-naphthoyl-CoA. 2-Succinylbenzoyl-CoA <=> 1,4-Dihydroxy-2-naphthoyl-CoA + H2O (R07263, EC 4.1.3.36). Catalysed by naphthoate synthase: XF36_00570.
7) 1,4-Dihydroxy-2-naphthoyl-CoA => 1,4-Dihydroxy-2-naphthoate. Reaction R07262. No gene is listed for this step.
8) 1,4-Dihydroxy-2-naphthoate + all-trans-Polyprenyl diphosphate => Demethylmenaquinol. all-trans-Polyprenyl diphosphate + 1,4-Dihydroxy-2-naphthoate <=> Demethylmenaquinol + Diphosphate + CO2 (R10757, EC 2.5.1.74). Catalysed by 1,4-dihydroxy-2-naphthoate polyprenyltransferase: XF36_00555.
9) Demethylmenaquinol => Menaquinol. Demethylmenaquinol + S-Adenosyl-L-methionine <=> Menaquinol + S-Adenosyl-L-homocysteine (R09736, EC 2.1.1.163). Catalysed by demethylmenaquinone methyltransferase / 2-methoxy-6-polyprenyl-1,4-benzoquinol methylase: XF36_00640.

## Further reactions
  2-Methoxy-6-all-trans-polyprenyl-1,4-benzoquinol => 5-Methoxy-2-methyl-3-(all-trans-polyprenyl)benzene-1,4-diol. S-Adenosyl-L-methionine + 2-Methoxy-6-all-trans-polyprenyl-1,4-benzoquinol <=> S-Adenosyl-L-homocysteine + 5-Methoxy-2-methyl-3-(all-trans-polyprenyl)benzene-1,4-diol (R09737, EC 2.1.1.201). Catalysed by demethylmenaquinone methyltransferase / 2-methoxy-6-polyprenyl-1,4-benzoquinol methylase: XF36_00640.
  Phylloquinone => Phylloquinol. Phylloquinone + NADH + H+ <=> Phylloquinol + NAD+ (R03816, EC 1.6.5.2). Catalysed by NAD(P)H dehydrogenase (quinone): XF36_27635; NAD(P)H dehydrogenase (quinone): XF36_23345, XF36_10255.
  Menaquinone => Menaquinol. Menaquinone + H+ + NADH <=> Menaquinol + NAD+ (R02964, EC 1.6.5.2). Catalysed by NAD(P)H dehydrogenase (quinone): XF36_27635; NAD(P)H dehydrogenase (quinone): XF36_23345, XF36_10255.
  3-(4-Hydroxyphenyl)pyruvate => Homogentisate. 3-(4-Hydroxyphenyl)pyruvate + Oxygen <=> Homogentisate + CO2 (R02521, EC 1.13.11.27). Catalysed by 4-hydroxyphenylpyruvate dioxygenase: XF36_27660.
  2-Polyprenyl-6-methoxy-1,4-benzoquinone + S-Adenosyl-L-methionine <=> 2-Polyprenyl-3-methyl-6-methoxy-1,4-benzoquinone + S-Adenosyl-L-homocysteine (R08774). Catalysed by demethylmenaquinone methyltransferase / 2-methoxy-6-polyprenyl-1,4-benzoquinol methylase: XF36_00640.

## Compounds on the reference map, across all species
L-Tyrosine; 4-Hydroxybenzoate; p-Coumaroyl-CoA; Chorismate; Geranyl diphosphate; Geranylgeranyl diphosphate; Ubiquinol; trans-Cinnamate; Homogentisate; 4-Coumarate; Menaquinone; Isochorismate; 3-(4-Hydroxyphenyl)pyruvate; Phylloquinone; alpha-Tocopherol; gamma-Tocopherol; 2-Succinylbenzoate; 4-Hydroxybenzoyl-CoA; 2-Succinylbenzoyl-CoA; Phylloquinol; 1,4-Dihydroxy-2-naphthoate; (R)-3-(4-Hydroxyphenyl)lactate; 4-(beta-D-Glucosyloxy)benzoate; all-trans-Nonaprenyl diphosphate; Phytyl diphosphate; 2-Polyprenylphenol; (1R,6R)-6-Hydroxy-2-succinylcyclohexa-2,4-diene-1-carboxylate; Menaquinol; all-trans-Polyprenyl diphosphate; 4-Hydroxy-3-polyprenylbenzoate; Vitamin K1 epoxide; Spirodilactone; Geranylhydroquinone; 2-Phytyl-1,4-naphthoquinone; delta-Tocopherol; beta-Tocopherol; alpha-Tocotrienol; beta-Tocotrienol; gamma-Tocotrienol; delta-Tocotrienol; 1,4-Dihydroxy-2-naphthoyl-CoA; 2-Methyl-6-phytylquinol; 2,3-Dimethyl-5-phytylquinol; 2-Succinyl-5-enolpyruvyl-6-hydroxy-3-cyclohexene-1-carboxylate; Plastoquinol-9; Futalosine; Dehypoxanthine futalosine; Cyclic dehypoxanthine futalosine; 1,4-Dihydroxy-6-naphthoate; Shikonin; 2-Polyprenyl-6-hydroxyphenol; 2-Polyprenyl-6-methoxyphenol; 3,4-Dihydroxy-5-polyprenylbenzoate; 3-Methoxy-4-hydroxy-5-polyprenylbenzoate; 2-Methyl-6-solanyl-1,4-benzoquinol; Geranyl-hydroxybenzoate; 3''-Hydroxy-geranylhydroquinone; Deoxyshikonin; Dihydroechinofuran; Dihydroshikonofuran; Demethylmenaquinol; 2-Methoxy-6-all-trans-polyprenyl-1,4-benzoquinol; 5-Methoxy-2-methyl-3-(all-trans-polyprenyl)benzene-1,4-diol; 2,3-Epoxymenaquinone; 6-Geranylgeranyl-2-methylbenzene-1,4-diol; 6-Geranylgeranyl-2,3-dimethylbenzene-1,4-diol; 3-[(1-Carboxyvinyl)oxy]benzoate; 6-Amino-6-deoxyfutalosine; Demethylphylloquinol; 3-Demethylubiquinol; 2-Carboxy-1,4-naphthoquinone

## Related pathways
  Oxidative phosphorylation; Phenylalanine, tyrosine and tryptophan biosynthesis; Terpenoid backbone biosynthesis
